One subsystem of Nostoc_punctiforme_PCC_73102_net_KBase_model (jackmeersman/ComputationalBiologyResearch), a genome-scale metabolic model of Nostoc punctiforme PCC 73102: 7 reactions and 6 genes.
The model file names no subsystems; reactions are grouped by the subsystem or pathway that their identifiers have in BiGG, VMH, KEGG or MetaCyc, so a group may be only a fragment of its pathway.

1. rxn11610, EC 3.7.1.-
   H2O + 4-Carboxy-2-hydroxymuconate semialdehyde <=> Formate + H+ + 4-Methylene-2-oxoglutarate  (cytosol_0)
   Genes: kb|g.27055.CDS.4879 or kb|g.27055.CDS.4171

2. rxn03871, EC 3.1.2.-
   H2O + 2-Oxocyclohexane-1-carbonyl-CoA <=> 2 H+ + Pimeloyl-CoA  (cytosol_0)
   Genes: kb|g.27055.CDS.2905

3. 4-Carboxymuconolactone carboxy-lyase, EC 4.1.1.44
   H+ + 4-Carboxymuconolactone => CO2 + 3-oxoadipate-enol-lactone  (cytosol_0)
   Genes: kb|g.27055.CDS.721

4. 4-Carboxymethylbut-3-en-4-olide enol-lactonohydrolase, EC 3.1.1.24
   H2O + 3-oxoadipate-enol-lactone => H+ + 3-Oxoadipate  (cytosol_0)
   Genes: kb|g.27055.CDS.5346

5. 3-oxoadipate:NADP+ oxidoreductase, EC 1.3.1.32
   NADP + 3-Oxoadipate <=> NADPH + H+ + Maleylacetate  (cytosol_0)
   Genes: kb|g.27055.CDS.6143

6. 3-oxoadipate:NAD+ oxidoreductase, EC 1.3.1.32
   NAD + 3-Oxoadipate <=> NADH + H+ + Maleylacetate  (cytosol_0)
   Genes: kb|g.27055.CDS.6143

7. rxn03873, EC 3.7.1.-, 3.7.1.21
   2 H2O + 6-Ketoxycyclohex-1-ene-1-carboxyl-CoA <=> H+ + 3-Hydroxypimelyl-CoA  (cytosol_0)
   Genes: kb|g.27055.CDS.4171 or kb|g.27055.CDS.4879

Genes: kb|g.27055.CDS.4879, kb|g.27055.CDS.4171, kb|g.27055.CDS.6143, kb|g.27055.CDS.2905, kb|g.27055.CDS.721, kb|g.27055.CDS.5346

Subsystem: Benzoate degradation